Triacylglycerol Degradation TG(20:0/18:1(11Z)/20:0) (SMP0013516, PW014380)

Organism: Arabidopsis thaliana
Category: Metabolic

Summary
In higher plants, the primary seed storage reserve is triacylglycerol rather than carbohydrates. Thus, triacylglycerol degradation is an important pathway from which plants obtain energy for growth. First, triacylglycerol lipase, an enzyme localized to the oil body (storage vacuole) membrane, catalyzes the conversion of a triglyceride into a 1,2-diglyceride. Second, the predicted enzyme diglyceride lipase (coloured orange in the image) is theorized to catalyze the conversion of a 1,2-diglyceride iinto a 2-acylglycerol. Third, a 2-acylglycerol is spontaneously converted into a 1-monoglyceride. Fourth, acylhydrolase catalyzes the conversion of a 1-monoglyceride into glycerol. Fifth, glycerol kinase catalyzes the conversion of glycerol into glycerol 3-phosphate. Sixth, glycerol-3-phosphate dehydrogenase (coloured dark green in the image), localized to the mitochondrial inner membrane, catalyzes the conversion of glycerol 3-phosphate into glycerone phosphate.

Reactions
1. Water + TG(20:0/18:1(11Z)/20:0) => Arachidic acid + Hydrogen Ion + DG(20:0/18:1(11Z)/0:0); enzyme: triacylglycerol lipase (SDP1); EC 3.1.1.3
2. Water + DG(20:0/18:1(11Z)/0:0) => Arachidic acid + Hydrogen Ion + MG(0:0/18:1(11Z)/0:0); enzyme: diglyceride lipase (?); EC 3.1.1.34/3.1.1.79
3. MG(0:0/18:1(11Z)/0:0) => MG(18:1(11Z)/0:0/0:0); spontaneous
4. Water + MG(18:1(11Z)/0:0/0:0) => Glycerol + Hydrogen Ion + cis-Vaccenic acid; enzyme: acylhydrolase (DSEL); EC 3.1.1.23
5. Glycerol + Adenosine triphosphate <=> Adenosine diphosphate + Hydrogen Ion + Glycerol 3-phosphate; enzyme: glycerol kinase (NHO1); EC 2.7.1.30
6. Transport: Glycerol 3-phosphate [Cytosol] => Glycerol 3-phosphate [Mitochondrial Inner Membrane]; transporter: glycerol 3-phosphate transporter (?)
7. Glycerol 3-phosphate + an electron-transfer quinone => Glycerone phosphate + electron-transfer quinol; enzyme: glycerol-3-phosphate dehydrogenase (SDP6); EC 1.1.5.3

Linked pathways
diacylglycerol and triacylglycerol biosynthesis via TG(20:0/18:1(11Z)/20:0)

Proteins
glycerol kinase (NHO1, Q9M8L4); acylhydrolase (DSEL, O49523); glycerol 3-phosphate transporter (?, Z0Z000); glycerol-3-phosphate dehydrogenase (SDP6, Q9SS48); diglyceride lipase (?, Z0Z000); triacylglycerol lipase (SDP1, Q9LZA6)

Metabolites
Adenosine diphosphate; Adenosine triphosphate; Arachidic acid; DG(20:0/18:1(11Z)/0:0); Glycerol; Glycerol 3-phosphate; Glycerone phosphate; Hydrogen Ion; MG(0:0/18:1(11Z)/0:0); MG(18:1(11Z)/0:0/0:0); TG(20:0/18:1(11Z)/20:0); Water; an electron-transfer quinone; cis-Vaccenic acid; electron-transfer quinol

References
PMID 22303259, PMID 21477884, PMID 14756771, PMID 12586344